Transport in Saccharomyces cerevisiae S288C (part 22 of 43)
Subsystem of modelSCE_SOD (edkerk/pcSecYeastSpecies), a genome-scale metabolic model of Saccharomyces cerevisiae S288C. It holds 9744 reactions and 290 genes.
The model file names no subsystems; reactions are grouped by the subsystem or pathway that their identifiers have in BiGG, VMH, KEGG or MetaCyc, so a group may be only a fragment of its pathway.

- YGL038C_folding [endoplasmic reticulum membrane] => r_4242_fwd_complex [cytoplasm]. r_4242_fwd_complex_formation, no gene assigned.
- YGL038C_folding [endoplasmic reticulum membrane] => r_4242_rvs_complex [cytoplasm]. r_4242_rvs_complex_formation, no gene assigned.
- YGL038C_folding [endoplasmic reticulum membrane] => sec_Och1p_complex [Golgi]. sec_Och1p_complex_formation, no gene assigned.
- YGL040C_peptide [cytoplasm] => YGL040C_peptide [nucleus]. Importing YGL040C into n, no gene assigned.
- YGL040C_subunit [nucleus] => YGL040C_subunit [cytoplasm]. export YGL040C subunit from n, no gene assigned.
- 5 H2O [cytoplasm] + 5 ATP [cytoplasm] + YGL047W_translocate_3 [cytoplasm] => 5 H+ [cytoplasm] + 5 phosphate [cytoplasm] + 5 ADP [cytoplasm] + YGL047W [endoplasmic reticulum]. YGL047W_Post_translation_PSTA_sec_BIP_NEFS_complex, no gene assigned.
- 8 Ubiquitin_for_Transfer [cytoplasm] + YGL047W_misf_G5 [endoplasmic reticulum] => 8 Ubiquitin [cytoplasm] + YGL047W_misf_G6 [cytoplasm]. YGL047W_Survaliancecplx formation of misfoled protein_Yos9p_Hrd1p_Hrd3p, no gene assigned.
- YGL047W_COP_coated [endoplasmic reticulum] => YGL047W_COP_coated [cytoplasm]. YGL047W_COPII_common_ERGLA_Sec12p_Sar1p_Sec23p_Sec24p_Erv29p COPII formation, no gene assigned.
- H2O [cytoplasm] + GTP [cytoplasm] + YGL047W_COP_coated [cytoplasm] => H+ [cytoplasm] + phosphate [cytoplasm] + GDP [cytoplasm] + YGL047W [Golgi]. YGL047W_COPII_common_ERGLA_Ypt1p_Uso1p_bug1p_Bet3p_Bet5p_Trs20p_Trs23p_Trs31p_Trs33p COPII fusion, no gene assigned.
- 2 H2O [cytoplasm] + 2 GTP [cytoplasm] + YGL047W_mature [Golgi] => 2 H+ [cytoplasm] + 2 phosphate [cytoplasm] + 2 GDP [cytoplasm] + YGL047W_mature_COPI_G1 [cytoplasm]. YGL047W mature GLER COPI formation Arf1p Gea1p Gea2p Rer1p Erd2p Cop1p Sec26p Sec27p Sec21p Ret2p Sec28p Ret3p, no gene assigned.
- YGL047W_mature_COPI_G1 [cytoplasm] => YGL047W_mature [endoplasmic reticulum]. YGL047W mature GLER COPI uncoating and fission Rer1p Ret2p Cop1p Sec27p Sec21p Bet1p, no gene assigned.
- 13 H2O [cytoplasm] + 13 ATP [cytoplasm] + YGL055W_translocate_3 [cytoplasm] => 13 H+ [cytoplasm] + 13 phosphate [cytoplasm] + 13 ADP [cytoplasm] + YGL055W [endoplasmic reticulum]. YGL055W_Post_translation_PSTA_sec_BIP_NEFS_complex, no gene assigned.
- 8 Ubiquitin_for_Transfer [cytoplasm] + YGL055W_misf_G5 [endoplasmic reticulum] => 8 Ubiquitin [cytoplasm] + YGL055W_misf_G6 [cytoplasm]. YGL055W_ERADM_sec_Sbh1p_Sss1p_Ssh1p_Cdc48p_Ubx2p_Ufd1p_Npl4p_complex, no gene assigned.
- YGL055W_COP_coated [endoplasmic reticulum] => YGL055W_COP_coated [cytoplasm]. YGL055W_COPII_common_ERGLA_Sec12p_Sar1p_Sec23p_Sec24p_Erv29p COPII formation, no gene assigned.
- H2O [cytoplasm] + GTP [cytoplasm] + YGL055W_COP_coated [cytoplasm] => H+ [cytoplasm] + phosphate [cytoplasm] + GDP [cytoplasm] + YGL055W [Golgi]. YGL055W_COPII_common_ERGLA_Ypt1p_Uso1p_bug1p_Bet3p_Bet5p_Trs20p_Trs23p_Trs31p_Trs33p COPII fusion, no gene assigned.
- 2 H2O [cytoplasm] + 2 GTP [cytoplasm] + YGL055W_mature [Golgi] => 2 H+ [cytoplasm] + 2 phosphate [cytoplasm] + 2 GDP [cytoplasm] + YGL055W_mature_COPI_G1 [cytoplasm]. YGL055W mature GLER COPI formation Arf1p Gea1p Gea2p Rer1p Erd2p Cop1p Sec26p Sec27p Sec21p Ret2p Sec28p Ret3p, no gene assigned.
- YGL055W_mature_COPI_G1 [cytoplasm] => YGL055W_mature [endoplasmic reticulum]. YGL055W mature GLER COPI uncoating and fission Rer1p Ret2p Cop1p Sec27p Sec21p Bet1p, no gene assigned.
- YGL055W_mature [endoplasmic reticulum] => YGL055W_folding [endoplasmic reticulum membrane]. YGL055W_mature_GLER3_final demand, no gene assigned.
- YGL055W_folding [endoplasmic reticulum membrane] => r_2182_complex [cytoplasm]. r_2182_complex_formation, no gene assigned.
- YGL055W_folding [endoplasmic reticulum membrane] => r_2183_complex [cytoplasm]. r_2183_complex_formation, no gene assigned.
- YGL063W_peptide [cytoplasm] => YGL063W_peptide [mitochondrion]. Importing YGL063W into m, no gene assigned.
- YGL063W_subunit [mitochondrion] => YGL063W_subunit [cytoplasm]. export YGL063W subunit from m, no gene assigned.
- 13 H2O [cytoplasm] + 13 ATP [cytoplasm] + YGL065C_translocate_3 [cytoplasm] => 13 H+ [cytoplasm] + 13 phosphate [cytoplasm] + 13 ADP [cytoplasm] + YGL065C [endoplasmic reticulum]. YGL065C_Post_translation_PSTA_sec_BIP_NEFS_complex, no gene assigned.
- 8 Ubiquitin_for_Transfer [cytoplasm] + YGL065C_M9_misf_G5 [endoplasmic reticulum] => 8 Ubiquitin [cytoplasm] + YGL065C_M9_misf_G6 [cytoplasm]. YGL065C M9 ERADM sec Sbh1p Sss1p Ssh1p Cdc48p Ubx2p Ufd1p Npl4p complex, no gene assigned.
- YGL065C_M9_misf_G6 [cytoplasm] => 8 N-acetyl-alpha-D-glucosamine 1-phosphate [cytoplasm] + 28 D-mannose [endoplasmic reticulum] + YGL065C_misfolding [cytoplasm]. YGL065C M9 ERAD sec Dsk2p Rad23p Png1p Uba1p complex, no gene assigned.
- YGL065C_M8_COP_coated [endoplasmic reticulum] => YGL065C_M8_COP_coated [cytoplasm]. YGL065C_M8_COPII_common_ERGLA_Sec12p_Sar1p_Sec23p_Sec24p_Erv29p COPII formation, no gene assigned.
- H2O [cytoplasm] + GTP [cytoplasm] + YGL065C_M8_COP_coated [cytoplasm] => H+ [cytoplasm] + phosphate [cytoplasm] + GDP [cytoplasm] + YGL065C_M8 [Golgi]. YGL065C_M8_COPII_common_ERGLA_Ypt1p_Uso1p_bug1p_Bet3p_Bet5p_Trs20p_Trs23p_Trs31p_Trs33p COPII fusion, no gene assigned.
- 2 H2O [cytoplasm] + 2 GTP [cytoplasm] + YGL065C_M8_GNG_G4_mature [Golgi] => 2 H+ [cytoplasm] + 2 phosphate [cytoplasm] + 2 GDP [cytoplasm] + YGL065C_M8_GNG_G4_mature_COPI_G1 [cytoplasm]. YGL065C M8 GNG G4 mature GLER COPI formation Arf1p Gea1p Gea2p Rer1p Erd2p Cop1p Sec26p Sec27p Sec21p Ret2p Sec28p Ret3p, no gene assigned.
- YGL065C_M8_GNG_G4_mature_COPI_G1 [cytoplasm] => YGL065C_mature [endoplasmic reticulum]. YGL065C M8 GNG G4 mature GLER COPI uncoating and fission Rer1p Ret2p Cop1p Sec27p Sec21p Bet1p, no gene assigned.
- YGL065C_mature [endoplasmic reticulum] => YGL065C_folding [endoplasmic reticulum membrane]. YGL065C_M8_GNG_G4_mature_GLER3_final demand, no gene assigned.
- YGL065C_folding [endoplasmic reticulum membrane] => r_4243_fwd_complex [cytoplasm]. r_4243_fwd_complex_formation, no gene assigned.
- YGL065C_folding [endoplasmic reticulum membrane] => r_4243_rvs_complex [cytoplasm]. r_4243_rvs_complex_formation, no gene assigned.
- YGL065C_folding [endoplasmic reticulum membrane] => r_4244_fwd_complex [cytoplasm]. r_4244_fwd_complex_formation, no gene assigned.
- YGL065C_folding [endoplasmic reticulum membrane] => r_4244_rvs_complex [cytoplasm]. r_4244_rvs_complex_formation, no gene assigned.
- YGL065C_folding [endoplasmic reticulum membrane] => r_4676_complex [cytoplasm]. r_4676_complex_formation, no gene assigned.
- YGL065C_folding [endoplasmic reticulum membrane] => r_4677_complex [cytoplasm]. r_4677_complex_formation, no gene assigned.
- 14 H2O [cytoplasm] + 14 ATP [cytoplasm] + YGL077C_translocate_3 [cytoplasm] => 14 H+ [cytoplasm] + 14 phosphate [cytoplasm] + 14 ADP [cytoplasm] + YGL077C [endoplasmic reticulum]. YGL077C_Post_translation_PSTA_sec_BIP_NEFS_complex, no gene assigned.
- 8 Ubiquitin_for_Transfer [cytoplasm] + YGL077C_M9_misf_G5 [endoplasmic reticulum] => 8 Ubiquitin [cytoplasm] + YGL077C_M9_misf_G6 [cytoplasm]. YGL077C_M9_Survaliancecplx formation of misfoled protein_Yos9p_Hrd1p_Hrd3p, no gene assigned.
- YGL077C_M9_misf_G6 [cytoplasm] => 8 N-acetyl-alpha-D-glucosamine 1-phosphate [cytoplasm] + 28 D-mannose [endoplasmic reticulum] + YGL077C_misfolding [cytoplasm]. YGL077C M9 ERAD sec Dsk2p Rad23p Png1p Uba1p complex, no gene assigned.
- YGL077C_M8_COP_coated [endoplasmic reticulum] => YGL077C_M8_COP_coated [cytoplasm]. YGL077C_M8_COPII_common_ERGLA_Sec12p_Sar1p_Sec23p_Sec24p_Erv29p COPII formation, no gene assigned.
- H2O [cytoplasm] + GTP [cytoplasm] + YGL077C_M8_COP_coated [cytoplasm] => H+ [cytoplasm] + phosphate [cytoplasm] + GDP [cytoplasm] + YGL077C_M8 [Golgi]. YGL077C_M8_COPII_common_ERGLA_Ypt1p_Uso1p_bug1p_Bet3p_Bet5p_Trs20p_Trs23p_Trs31p_Trs33p COPII fusion, no gene assigned.
- H2O [cytoplasm] + GTP [cytoplasm] + YGL077C_M8_GNG_G4_mature [Golgi] => H+ [cytoplasm] + phosphate [cytoplasm] + GDP [cytoplasm] + YGL077C_folding [cell envelope]. YGL077C M8 GNG G4 mature LDSV Arf1p Sec3p Sec5p Sec6p Sec8p Sec10p Sec15p Exo70p Exo84p Sec4p Chc1p Clc1p, no gene assigned.
- YGL077C_folding [cell envelope] => r_1125_complex [cytoplasm]. r_1125_complex_formation, no gene assigned.
- YGL077C_folding [cell envelope] => r_1149_fwd_complex [cytoplasm]. r_1149_fwd_complex_formation, no gene assigned.
- YGL077C_folding [cell envelope] => r_1149_rvs_complex [cytoplasm]. r_1149_rvs_complex_formation, no gene assigned.
- YGL077C_folding [cell envelope] => r_1684_1_fwd_complex [cytoplasm]. r_1684_1_fwd_complex_formation, no gene assigned.
- YGL077C_folding [cell envelope] => r_1684_1_rvs_complex [cytoplasm]. r_1684_1_rvs_complex_formation, no gene assigned.
- YGL080W_peptide [cytoplasm] => YGL080W_peptide [mitochondrion]. Importing YGL080W into m, no gene assigned.
- YGL080W_subunit [mitochondrion] => YGL080W_subunit [cytoplasm]. export YGL080W subunit from m, no gene assigned.
- 14 H2O [cytoplasm] + 14 ATP [cytoplasm] + YGL084C_translocate_3 [cytoplasm] => 14 H+ [cytoplasm] + 14 phosphate [cytoplasm] + 14 ADP [cytoplasm] + YGL084C [endoplasmic reticulum]. YGL084C_Post_translation_PSTA_sec_BIP_NEFS_complex, no gene assigned.
- 8 Ubiquitin_for_Transfer [cytoplasm] + YGL084C_misf_G5 [endoplasmic reticulum] => 8 Ubiquitin [cytoplasm] + YGL084C_misf_G6 [cytoplasm]. YGL084C_ERADM_sec_Sbh1p_Sss1p_Ssh1p_Cdc48p_Ubx2p_Ufd1p_Npl4p_complex, no gene assigned.
- YGL084C_COP_coated [endoplasmic reticulum] => YGL084C_COP_coated [cytoplasm]. YGL084C_COPII_common_ERGLA_Sec12p_Sar1p_Sec23p_Sec24p_Erv29p COPII formation, no gene assigned.
- H2O [cytoplasm] + GTP [cytoplasm] + YGL084C_COP_coated [cytoplasm] => H+ [cytoplasm] + phosphate [cytoplasm] + GDP [cytoplasm] + YGL084C [Golgi]. YGL084C_COPII_common_ERGLA_Ypt1p_Uso1p_bug1p_Bet3p_Bet5p_Trs20p_Trs23p_Trs31p_Trs33p COPII fusion, no gene assigned.
- 2 H2O [cytoplasm] + 2 GTP [cytoplasm] + YGL084C_mature [Golgi] => 2 H+ [cytoplasm] + 2 phosphate [cytoplasm] + 2 GDP [cytoplasm] + YGL084C_mature_COPI_G1 [cytoplasm]. YGL084C mature GLER COPI formation Arf1p Gea1p Gea2p Rer1p Erd2p Cop1p Sec26p Sec27p Sec21p Ret2p Sec28p Ret3p, no gene assigned.
- YGL084C_mature_COPI_G1 [cytoplasm] => YGL084C_mature [endoplasmic reticulum]. YGL084C mature GLER COPI uncoating and fission Rer1p Ret2p Cop1p Sec27p Sec21p Bet1p, no gene assigned.
- YGL084C_mature [endoplasmic reticulum] => YGL084C_folding [endoplasmic reticulum membrane]. YGL084C_mature_GLER3_final demand, no gene assigned.
- YGL084C_folding [endoplasmic reticulum membrane] => r_1171_2_complex [cytoplasm]. r_1171_2_complex_formation, no gene assigned.
- YGL104C_peptide [cytoplasm] => YGL104C_peptide [mitochondrion]. Importing YGL104C into m, no gene assigned.
- YGL104C_subunit [mitochondrion] => YGL104C_subunit [cytoplasm]. export YGL104C subunit from m, no gene assigned.
- YGL119W_peptide [cytoplasm] => YGL119W_peptide [mitochondrion]. Importing YGL119W into m, no gene assigned.
- YGL119W_subunit [mitochondrion] => YGL119W_subunit [cytoplasm]. export YGL119W subunit from m, no gene assigned.
- YGL125W_peptide [cytoplasm] => YGL125W_peptide [mitochondrion]. Importing YGL125W into m, no gene assigned.
- YGL125W_subunit [mitochondrion] => YGL125W_subunit [cytoplasm]. export YGL125W subunit from m, no gene assigned.
- H2O [cytoplasm] + YGL142C_translocate_3 [cytoplasm] => YGL142C [endoplasmic reticulum] + YGL142C_sp [endoplasmic reticulum]. YGL142C Signal peptidase, no gene assigned.
- YGL142C_sp [endoplasmic reticulum] => YGL142C_sp [cytoplasm]. YGL142C_export sp to cytosol, no gene assigned.
- YGL142C_GPI_G1 [endoplasmic reticulum] => palmitate [endoplasmic reticulum membrane] + YGL142C_GPI_G2 [endoplasmic reticulum]. YGL142C_GPI_removes the acyl chain from the inositol_Bst1p, no gene assigned.
- 8 Ubiquitin_for_Transfer [cytoplasm] + YGL142C_GPI_G6_misf_G5 [endoplasmic reticulum] => 8 Ubiquitin [cytoplasm] + YGL142C_GPI_G6_misf_G6 [cytoplasm]. YGL142C GPI G6 ERADM sec Sbh1p Sss1p Ssh1p Cdc48p Ubx2p Ufd1p Npl4p complex, no gene assigned.
- YGL142C_GPI_G6_GPI_G1_COP [endoplasmic reticulum] => YGL142C_GPI_G6_GPI_G2_COP [cytoplasm]. YGL142C_GPI_G6_COPII_GPI_ERGLB_Sec13p_Sec31p_Sec16p_Sed4p_Sec5p_Sec17p COPII formation, no gene assigned.
- H2O [cytoplasm] + GTP [cytoplasm] + YGL142C_GPI_G6_GPI_G2_COP [cytoplasm] => H+ [cytoplasm] + phosphate [cytoplasm] + GDP [cytoplasm] + YGL142C_GPI_G6 [Golgi]. YGL142C_GPI_G6_COPII_GPI_ERGLB_Ypt1p_Uso1p_bug1p_Bet3p_Bet5p_Trs20p_Trs23p_Trs31p_Trs33p COPII fusion, no gene assigned.
- 2 H2O [cytoplasm] + 2 GTP [cytoplasm] + YGL142C_GPI_G6_mature [Golgi] => 2 H+ [cytoplasm] + 2 phosphate [cytoplasm] + 2 GDP [cytoplasm] + YGL142C_GPI_G6_mature_COPI_G1 [cytoplasm]. YGL142C GPI G6 mature GLER COPI formation Arf1p Gea1p Gea2p Rer1p Erd2p Cop1p Sec26p Sec27p Sec21p Ret2p Sec28p Ret3p, no gene assigned.
- YGL142C_GPI_G6_mature_COPI_G1 [cytoplasm] => YGL142C_mature [endoplasmic reticulum]. YGL142C GPI G6 mature GLER COPI uncoating and fission Rer1p Ret2p Cop1p Sec27p Sec21p Bet1p, no gene assigned.
- YGL142C_mature [endoplasmic reticulum] => YGL142C_folding [endoplasmic reticulum membrane]. YGL142C_GPI_G6_mature_GLER3_final demand, no gene assigned.
- YGL142C_folding [endoplasmic reticulum membrane] => r_0522_fwd_complex [cytoplasm]. r_0522_fwd_complex_formation, no gene assigned.
- YGL142C_folding [endoplasmic reticulum membrane] => r_0522_rvs_complex [cytoplasm]. r_0522_rvs_complex_formation, no gene assigned.
- YGL142C_folding [endoplasmic reticulum membrane] => r_4707_complex [cytoplasm]. r_4707_complex_formation, no gene assigned.
- 27 H2O [cytoplasm] + 27 ATP [cytoplasm] + YGL156W_translocate_3 [cytoplasm] => 27 H+ [cytoplasm] + 27 phosphate [cytoplasm] + 27 ADP [cytoplasm] + YGL156W [endoplasmic reticulum]. YGL156W_Post_translation_PSTA_sec_BIP_NEFS_complex, no gene assigned.
- 8 Ubiquitin_for_Transfer [cytoplasm] + YGL156W_misf_G5 [endoplasmic reticulum] => 8 Ubiquitin [cytoplasm] + YGL156W_misf_G6 [cytoplasm]. YGL156W_Survaliancecplx formation of misfoled protein_Yos9p_Hrd1p_Hrd3p, no gene assigned.
- YGL156W_COP_coated [endoplasmic reticulum] => YGL156W_COP_coated [cytoplasm]. YGL156W_COPII_common_ERGLA_Sec12p_Sar1p_Sec23p_Sec24p_Erv29p COPII formation, no gene assigned.
- H2O [cytoplasm] + GTP [cytoplasm] + YGL156W_COP_coated [cytoplasm] => H+ [cytoplasm] + phosphate [cytoplasm] + GDP [cytoplasm] + YGL156W [Golgi]. YGL156W_COPII_common_ERGLA_Ypt1p_Uso1p_bug1p_Bet3p_Bet5p_Trs20p_Trs23p_Trs31p_Trs33p COPII fusion, no gene assigned.
- 4 H2O [cytoplasm] + 4 GTP [cytoplasm] + YGL156W_mature [Golgi] => 4 H+ [cytoplasm] + 4 phosphate [cytoplasm] + 4 GDP [cytoplasm] + YGL156W_mature_CPY_G1 [vacuole]. YGL156W mature CPYI Gga1p Gga2p Arf1p Apl4p Apl2p Apm1p Aps1p Chc1p Clc1p Pep12p Vps45p Vps5p Swa2p, no gene assigned.
- H2O [cytoplasm] + ATP [cytoplasm] + YGL156W_mature_CPY_G1 [vacuole] => H+ [cytoplasm] + phosphate [cytoplasm] + ADP [cytoplasm] + YGL156W_folding [vacuole]. YGL156W mature CPYII Vps4p Vps27p Apl6p Aps3p Apm3p Apl5p Vam3p, no gene assigned.
- 4 YGL156W_folding [vacuole] => r_4245_complex [cytoplasm]. r_4245_complex_formation, no gene assigned.
- 4 YGL156W_folding [vacuole] => r_4246_complex [cytoplasm]. r_4246_complex_formation, no gene assigned.
- 24 H2O [cytoplasm] + 24 ATP [cytoplasm] + YGL167C_translocate_3 [cytoplasm] => 24 H+ [cytoplasm] + 24 phosphate [cytoplasm] + 24 ADP [cytoplasm] + YGL167C [endoplasmic reticulum]. YGL167C_Post_translation_PSTA_sec_BIP_NEFS_complex, no gene assigned.
- 8 Ubiquitin_for_Transfer [cytoplasm] + YGL167C_misf_G5 [endoplasmic reticulum] => 8 Ubiquitin [cytoplasm] + YGL167C_misf_G6 [cytoplasm]. YGL167C_Survaliancecplx formation of misfoled protein_Yos9p_Hrd1p_Hrd3p, no gene assigned.
- YGL167C_COP_coated [endoplasmic reticulum] => YGL167C_COP_coated [cytoplasm]. YGL167C_COPII_common_ERGLA_Sec12p_Sar1p_Sec23p_Sec24p_Erv29p COPII formation, no gene assigned.
- H2O [cytoplasm] + GTP [cytoplasm] + YGL167C_COP_coated [cytoplasm] => H+ [cytoplasm] + phosphate [cytoplasm] + GDP [cytoplasm] + YGL167C [Golgi]. YGL167C_COPII_common_ERGLA_Ypt1p_Uso1p_bug1p_Bet3p_Bet5p_Trs20p_Trs23p_Trs31p_Trs33p COPII fusion, no gene assigned.
- YGL167C_mature [Golgi] => YGL167C_folding [Golgi membrane]. YGL167C mature transportFromGolgiToOthercompartment, no gene assigned.
- YGL167C_folding [Golgi membrane] => r_4238_complex [cytoplasm]. r_4238_complex_formation, no gene assigned.
- 15 H2O [cytoplasm] + 15 ATP [cytoplasm] + YGL186C_translocate_3 [cytoplasm] => 15 H+ [cytoplasm] + 15 phosphate [cytoplasm] + 15 ADP [cytoplasm] + YGL186C [endoplasmic reticulum]. YGL186C_Post_translation_PSTA_sec_BIP_NEFS_complex, no gene assigned.
- 8 Ubiquitin_for_Transfer [cytoplasm] + YGL186C_misf_G5 [endoplasmic reticulum] => 8 Ubiquitin [cytoplasm] + YGL186C_misf_G6 [cytoplasm]. YGL186C_Survaliancecplx formation of misfoled protein_Yos9p_Hrd1p_Hrd3p, no gene assigned.
- YGL186C_COP_coated [endoplasmic reticulum] => YGL186C_COP_coated [cytoplasm]. YGL186C_COPII_common_ERGLA_Sec12p_Sar1p_Sec23p_Sec24p_Erv29p COPII formation, no gene assigned.
- H2O [cytoplasm] + GTP [cytoplasm] + YGL186C_COP_coated [cytoplasm] => H+ [cytoplasm] + phosphate [cytoplasm] + GDP [cytoplasm] + YGL186C [Golgi]. YGL186C_COPII_common_ERGLA_Ypt1p_Uso1p_bug1p_Bet3p_Bet5p_Trs20p_Trs23p_Trs31p_Trs33p COPII fusion, no gene assigned.
- H2O [cytoplasm] + GTP [cytoplasm] + YGL186C_mature [Golgi] => H+ [cytoplasm] + phosphate [cytoplasm] + GDP [cytoplasm] + YGL186C_folding [cell envelope]. YGL186C mature LDSV Arf1p Sec3p Sec5p Sec6p Sec8p Sec10p Sec15p Exo70p Exo84p Sec4p Chc1p Clc1p, no gene assigned.
- YGL186C_folding [cell envelope] => r_1108_4_complex [cytoplasm]. r_1108_4_complex_formation, no gene assigned.
- YGL186C_folding [cell envelope] => r_1133_4_complex [cytoplasm]. r_1133_4_complex_formation, no gene assigned.
- YGL186C_folding [cell envelope] => r_1176_4_fwd_complex [cytoplasm]. r_1176_4_fwd_complex_formation, no gene assigned.
- YGL186C_folding [cell envelope] => r_1176_4_rvs_complex [cytoplasm]. r_1176_4_rvs_complex_formation, no gene assigned.
- YGL186C_folding [cell envelope] => r_1253_fwd_complex [cytoplasm]. r_1253_fwd_complex_formation, no gene assigned.
- YGL186C_folding [cell envelope] => r_1253_rvs_complex [cytoplasm]. r_1253_rvs_complex_formation, no gene assigned.
- YGL187C_peptide [cytoplasm] => YGL187C_peptide [mitochondrion]. Importing YGL187C into m, no gene assigned.
- YGL187C_subunit [mitochondrion] => YGL187C_subunit [cytoplasm]. export YGL187C subunit from m, no gene assigned.
- YGL191W_peptide [cytoplasm] => YGL191W_peptide [mitochondrion]. Importing YGL191W into m, no gene assigned.
- YGL191W_subunit [mitochondrion] => YGL191W_subunit [cytoplasm]. export YGL191W subunit from m, no gene assigned.
- YGL205W_peptide [cytoplasm] => YGL205W_peptide [peroxisome]. Importing YGL205W into p, no gene assigned.
- YGL205W_subunit [peroxisome] => YGL205W_subunit [cytoplasm]. export YGL205W subunit from p, no gene assigned.
- 8 H2O [cytoplasm] + 8 ATP [cytoplasm] + YGL225W_translocate_3 [cytoplasm] => 8 H+ [cytoplasm] + 8 phosphate [cytoplasm] + 8 ADP [cytoplasm] + YGL225W [endoplasmic reticulum]. YGL225W_Post_translation_PSTA_sec_BIP_NEFS_complex, no gene assigned.
- 8 Ubiquitin_for_Transfer [cytoplasm] + YGL225W_M9_misf_G5 [endoplasmic reticulum] => 8 Ubiquitin [cytoplasm] + YGL225W_M9_misf_G6 [cytoplasm]. YGL225W_M9_Survaliancecplx formation of misfoled protein_Yos9p_Hrd1p_Hrd3p, no gene assigned.
- YGL225W_M9_misf_G6 [cytoplasm] => 8 N-acetyl-alpha-D-glucosamine 1-phosphate [cytoplasm] + 28 D-mannose [endoplasmic reticulum] + YGL225W_misfolding [cytoplasm]. YGL225W M9 ERAD sec Dsk2p Rad23p Png1p Uba1p complex, no gene assigned.
- YGL225W_M8_COP_coated [endoplasmic reticulum] => YGL225W_M8_COP_coated [cytoplasm]. YGL225W_M8_COPII_common_ERGLA_Sec12p_Sar1p_Sec23p_Sec24p_Erv29p COPII formation, no gene assigned.
- H2O [cytoplasm] + GTP [cytoplasm] + YGL225W_M8_COP_coated [cytoplasm] => H+ [cytoplasm] + phosphate [cytoplasm] + GDP [cytoplasm] + YGL225W_M8 [Golgi]. YGL225W_M8_COPII_common_ERGLA_Ypt1p_Uso1p_bug1p_Bet3p_Bet5p_Trs20p_Trs23p_Trs31p_Trs33p COPII fusion, no gene assigned.
- YGL225W_M8_GNG_G4_mature [Golgi] => YGL225W_folding [Golgi membrane]. YGL225W M8 GNG G4 mature transportFromGolgiToOthercompartment, no gene assigned.
- 2 YGL225W_folding [Golgi membrane] => r_1165_complex [cytoplasm]. r_1165_complex_formation, no gene assigned.
- 2 YGL225W_folding [Golgi membrane] => r_1803_fwd_complex [cytoplasm]. r_1803_fwd_complex_formation, no gene assigned.
- 2 YGL225W_folding [Golgi membrane] => r_1803_rvs_complex [cytoplasm]. r_1803_rvs_complex_formation, no gene assigned.
- YGL253W_peptide [cytoplasm] => YGL253W_peptide [nucleus]. Importing YGL253W into n, no gene assigned.
- YGL253W_subunit [nucleus] => YGL253W_subunit [cytoplasm]. export YGL253W subunit from n, no gene assigned.
- 9 H2O [cytoplasm] + 9 ATP [cytoplasm] + YGL255W_translocate_3 [cytoplasm] => 9 H+ [cytoplasm] + 9 phosphate [cytoplasm] + 9 ADP [cytoplasm] + YGL255W [endoplasmic reticulum]. YGL255W_Post_translation_PSTA_sec_BIP_NEFS_complex, no gene assigned.
- 8 Ubiquitin_for_Transfer [cytoplasm] + YGL255W_misf_G5 [endoplasmic reticulum] => 8 Ubiquitin [cytoplasm] + YGL255W_misf_G6 [cytoplasm]. YGL255W_Survaliancecplx formation of misfoled protein_Yos9p_Hrd1p_Hrd3p, no gene assigned.
- YGL255W_COP_coated [endoplasmic reticulum] => YGL255W_COP_coated [cytoplasm]. YGL255W_COPII_common_ERGLA_Sec12p_Sar1p_Sec23p_Sec24p_Erv29p COPII formation, no gene assigned.
- H2O [cytoplasm] + GTP [cytoplasm] + YGL255W_COP_coated [cytoplasm] => H+ [cytoplasm] + phosphate [cytoplasm] + GDP [cytoplasm] + YGL255W [Golgi]. YGL255W_COPII_common_ERGLA_Ypt1p_Uso1p_bug1p_Bet3p_Bet5p_Trs20p_Trs23p_Trs31p_Trs33p COPII fusion, no gene assigned.
- H2O [cytoplasm] + GTP [cytoplasm] + YGL255W_mature [Golgi] => H+ [cytoplasm] + phosphate [cytoplasm] + GDP [cytoplasm] + YGL255W_folding [cell envelope]. YGL255W mature LDSV Arf1p Sec3p Sec5p Sec6p Sec8p Sec10p Sec15p Exo70p Exo84p Sec4p Chc1p Clc1p, no gene assigned.
- YGL255W_folding [cell envelope] => r_4591_1_fwd_complex [cytoplasm]. r_4591_1_fwd_complex_formation, no gene assigned.
- YGL255W_folding [cell envelope] => r_4591_1_rvs_complex [cytoplasm]. r_4591_1_rvs_complex_formation, no gene assigned.
- YGL256W_peptide [cytoplasm] => YGL256W_peptide [mitochondrion]. Importing YGL256W into m, no gene assigned.
- YGL256W_subunit [mitochondrion] => YGL256W_subunit [cytoplasm]. export YGL256W subunit from m, no gene assigned.
- YGR010W_peptide [cytoplasm] => YGR010W_peptide [nucleus]. Importing YGR010W into n, no gene assigned.
- YGR010W_subunit [nucleus] => YGR010W_subunit [cytoplasm]. export YGR010W subunit from n, no gene assigned.
- YGR012W_peptide [cytoplasm] => YGR012W_peptide [mitochondrion]. Importing YGR012W into m, no gene assigned.
- YGR012W_subunit [mitochondrion] => YGR012W_subunit [cytoplasm]. export YGR012W subunit from m, no gene assigned.
- 3 H2O [cytoplasm] + 3 ATP [cytoplasm] + YGR020C_translocate_3 [cytoplasm] => 3 H+ [cytoplasm] + 3 phosphate [cytoplasm] + 3 ADP [cytoplasm] + YGR020C [endoplasmic reticulum]. YGR020C_Post_translation_PSTA_sec_BIP_NEFS_complex, no gene assigned.
- 8 Ubiquitin_for_Transfer [cytoplasm] + YGR020C_misf_G5 [endoplasmic reticulum] => 8 Ubiquitin [cytoplasm] + YGR020C_misf_G6 [cytoplasm]. YGR020C_Survaliancecplx formation of misfoled protein_Yos9p_Hrd1p_Hrd3p, no gene assigned.
- YGR020C_COP_coated [endoplasmic reticulum] => YGR020C_COP_coated [cytoplasm]. YGR020C_COPII_common_ERGLA_Sec12p_Sar1p_Sec23p_Sec24p_Erv29p COPII formation, no gene assigned.
- H2O [cytoplasm] + GTP [cytoplasm] + YGR020C_COP_coated [cytoplasm] => H+ [cytoplasm] + phosphate [cytoplasm] + GDP [cytoplasm] + YGR020C [Golgi]. YGR020C_COPII_common_ERGLA_Ypt1p_Uso1p_bug1p_Bet3p_Bet5p_Trs20p_Trs23p_Trs31p_Trs33p COPII fusion, no gene assigned.
- 4 H2O [cytoplasm] + 4 GTP [cytoplasm] + YGR020C_mature [Golgi] => 4 H+ [cytoplasm] + 4 phosphate [cytoplasm] + 4 GDP [cytoplasm] + YGR020C_mature_CPY_G1 [vacuole]. YGR020C mature CPYI Gga1p Gga2p Arf1p Apl4p Apl2p Apm1p Aps1p Chc1p Clc1p Pep12p Vps45p Vps5p Swa2p, no gene assigned.
- H2O [cytoplasm] + ATP [cytoplasm] + YGR020C_mature_CPY_G1 [vacuole] => H+ [cytoplasm] + phosphate [cytoplasm] + ADP [cytoplasm] + YGR020C_folding [vacuole]. YGR020C mature CPYII Vps4p Vps27p Apl6p Aps3p Apm3p Apl5p Vam3p, no gene assigned.
- 47 H2O [cytoplasm] + 47 ATP [cytoplasm] + YGR032W_translocate_3 [cytoplasm] => 47 H+ [cytoplasm] + 47 phosphate [cytoplasm] + 47 ADP [cytoplasm] + YGR032W [endoplasmic reticulum]. YGR032W_Post_translation_PSTA_sec_BIP_NEFS_complex, no gene assigned.
- 8 Ubiquitin_for_Transfer [cytoplasm] + YGR032W_misf_G5 [endoplasmic reticulum] => 8 Ubiquitin [cytoplasm] + YGR032W_misf_G6 [cytoplasm]. YGR032W_Survaliancecplx formation of misfoled protein_Yos9p_Hrd1p_Hrd3p, no gene assigned.
- YGR032W_COP_coated [endoplasmic reticulum] => YGR032W_COP_coated [cytoplasm]. YGR032W_COPII_common_ERGLA_Sec12p_Sar1p_Sec23p_Sec24p_Erv29p COPII formation, no gene assigned.
- H2O [cytoplasm] + GTP [cytoplasm] + YGR032W_COP_coated [cytoplasm] => H+ [cytoplasm] + phosphate [cytoplasm] + GDP [cytoplasm] + YGR032W [Golgi]. YGR032W_COPII_common_ERGLA_Ypt1p_Uso1p_bug1p_Bet3p_Bet5p_Trs20p_Trs23p_Trs31p_Trs33p COPII fusion, no gene assigned.
- H2O [cytoplasm] + GTP [cytoplasm] + YGR032W_mature [Golgi] => H+ [cytoplasm] + phosphate [cytoplasm] + GDP [cytoplasm] + YGR032W_folding [cell envelope]. YGR032W mature LDSV Arf1p Sec3p Sec5p Sec6p Sec8p Sec10p Sec15p Exo70p Exo84p Sec4p Chc1p Clc1p, no gene assigned.
- YGR032W_folding [cell envelope] => r_0005_1_complex [cytoplasm]. r_0005_1_complex_formation, no gene assigned.
- 6 H2O [cytoplasm] + 6 ATP [cytoplasm] + YGR036C_translocate_3 [cytoplasm] => 6 H+ [cytoplasm] + 6 phosphate [cytoplasm] + 6 ADP [cytoplasm] + YGR036C [endoplasmic reticulum]. YGR036C_Post_translation_PSTA_sec_BIP_NEFS_complex, no gene assigned.
- 8 Ubiquitin_for_Transfer [cytoplasm] + YGR036C_misf_G5 [endoplasmic reticulum] => 8 Ubiquitin [cytoplasm] + YGR036C_misf_G6 [cytoplasm]. YGR036C_ERADM_sec_Sbh1p_Sss1p_Ssh1p_Cdc48p_Ubx2p_Ufd1p_Npl4p_complex, no gene assigned.
- YGR036C_COP_coated [endoplasmic reticulum] => YGR036C_COP_coated [cytoplasm]. YGR036C_COPII_common_ERGLA_Sec12p_Sar1p_Sec23p_Sec24p_Erv29p COPII formation, no gene assigned.
- H2O [cytoplasm] + GTP [cytoplasm] + YGR036C_COP_coated [cytoplasm] => H+ [cytoplasm] + phosphate [cytoplasm] + GDP [cytoplasm] + YGR036C [Golgi]. YGR036C_COPII_common_ERGLA_Ypt1p_Uso1p_bug1p_Bet3p_Bet5p_Trs20p_Trs23p_Trs31p_Trs33p COPII fusion, no gene assigned.
- 2 H2O [cytoplasm] + 2 GTP [cytoplasm] + YGR036C_mature [Golgi] => 2 H+ [cytoplasm] + 2 phosphate [cytoplasm] + 2 GDP [cytoplasm] + YGR036C_mature_COPI_G1 [cytoplasm]. YGR036C mature GLER COPI formation Arf1p Gea1p Gea2p Rer1p Erd2p Cop1p Sec26p Sec27p Sec21p Ret2p Sec28p Ret3p, no gene assigned.
- YGR036C_mature_COPI_G1 [cytoplasm] => YGR036C_mature [endoplasmic reticulum]. YGR036C mature GLER COPI uncoating and fission Rer1p Ret2p Cop1p Sec27p Sec21p Bet1p, no gene assigned.
- YGR036C_mature [endoplasmic reticulum] => YGR036C_folding [endoplasmic reticulum membrane]. YGR036C_mature_GLER3_final demand, no gene assigned.
- YGR036C_folding [endoplasmic reticulum membrane] => r_4250_fwd_complex [cytoplasm]. r_4250_fwd_complex_formation, no gene assigned.
- YGR036C_folding [endoplasmic reticulum membrane] => r_4250_rvs_complex [cytoplasm]. r_4250_rvs_complex_formation, no gene assigned.
- YGR036C_folding [endoplasmic reticulum membrane] => r_4691_complex [cytoplasm]. r_4691_complex_formation, no gene assigned.
- YGR043C_peptide [cytoplasm] => YGR043C_peptide [nucleus]. Importing YGR043C into n, no gene assigned.
- YGR043C_subunit [nucleus] => YGR043C_subunit [cytoplasm]. export YGR043C subunit from n, no gene assigned.
- YGR046W_peptide [cytoplasm] => YGR046W_peptide [mitochondrion]. Importing YGR046W into m, no gene assigned.
- YGR046W_subunit [mitochondrion] => YGR046W_subunit [cytoplasm]. export YGR046W subunit from m, no gene assigned.
- 14 H2O [cytoplasm] + 14 ATP [cytoplasm] + YGR055W_translocate_3 [cytoplasm] => 14 H+ [cytoplasm] + 14 phosphate [cytoplasm] + 14 ADP [cytoplasm] + YGR055W [endoplasmic reticulum]. YGR055W_Post_translation_PSTA_sec_BIP_NEFS_complex, no gene assigned.
- 8 Ubiquitin_for_Transfer [cytoplasm] + YGR055W_misf_G5 [endoplasmic reticulum] => 8 Ubiquitin [cytoplasm] + YGR055W_misf_G6 [cytoplasm]. YGR055W_Survaliancecplx formation of misfoled protein_Yos9p_Hrd1p_Hrd3p, no gene assigned.
- YGR055W_COP_coated [endoplasmic reticulum] => YGR055W_COP_coated [cytoplasm]. YGR055W_COPII_common_ERGLA_Sec12p_Sar1p_Sec23p_Sec24p_Erv29p COPII formation, no gene assigned.
- H2O [cytoplasm] + GTP [cytoplasm] + YGR055W_COP_coated [cytoplasm] => H+ [cytoplasm] + phosphate [cytoplasm] + GDP [cytoplasm] + YGR055W [Golgi]. YGR055W_COPII_common_ERGLA_Ypt1p_Uso1p_bug1p_Bet3p_Bet5p_Trs20p_Trs23p_Trs31p_Trs33p COPII fusion, no gene assigned.
- H2O [cytoplasm] + GTP [cytoplasm] + YGR055W_mature [Golgi] => H+ [cytoplasm] + phosphate [cytoplasm] + GDP [cytoplasm] + YGR055W_folding [cell envelope]. YGR055W mature LDSV Arf1p Sec3p Sec5p Sec6p Sec8p Sec10p Sec15p Exo70p Exo84p Sec4p Chc1p Clc1p, no gene assigned.
- YGR055W_folding [cell envelope] => r_1214_5_fwd_complex [cytoplasm]. r_1214_5_fwd_complex_formation, no gene assigned.
- YGR055W_folding [cell envelope] => r_1214_5_rvs_complex [cytoplasm]. r_1214_5_rvs_complex_formation, no gene assigned.
- H2O [cytoplasm] + YGR060W_translocate_3 [cytoplasm] => YGR060W [endoplasmic reticulum] + YGR060W_sp [endoplasmic reticulum]. YGR060W Signal peptidase, no gene assigned.
- YGR060W_sp [endoplasmic reticulum] => YGR060W_sp [cytoplasm]. YGR060W_export sp to cytosol, no gene assigned.
- 8 Ubiquitin_for_Transfer [cytoplasm] + YGR060W_misf_G5 [endoplasmic reticulum] => 8 Ubiquitin [cytoplasm] + YGR060W_misf_G6 [cytoplasm]. YGR060W_Survaliancecplx formation of misfoled protein_Yos9p_Hrd1p_Hrd3p, no gene assigned.
- YGR060W_COP_coated [endoplasmic reticulum] => YGR060W_COP_coated [cytoplasm]. YGR060W_COPII_common_ERGLA_Sec12p_Sar1p_Sec23p_Sec24p_Erv29p COPII formation, no gene assigned.
- H2O [cytoplasm] + GTP [cytoplasm] + YGR060W_COP_coated [cytoplasm] => H+ [cytoplasm] + phosphate [cytoplasm] + GDP [cytoplasm] + YGR060W [Golgi]. YGR060W_COPII_common_ERGLA_Ypt1p_Uso1p_bug1p_Bet3p_Bet5p_Trs20p_Trs23p_Trs31p_Trs33p COPII fusion, no gene assigned.
- H2O [cytoplasm] + GTP [cytoplasm] + YGR060W_mature [Golgi] => H+ [cytoplasm] + phosphate [cytoplasm] + GDP [cytoplasm] + YGR060W_folding [cell envelope]. YGR060W mature LDSV Arf1p Sec3p Sec5p Sec6p Sec8p Sec10p Sec15p Exo70p Exo84p Sec4p Chc1p Clc1p, no gene assigned.
- YGR060W_folding [cell envelope] => r_0238_complex [cytoplasm]. r_0238_complex_formation, no gene assigned.
- YGR060W_folding [cell envelope] => r_0239_complex [cytoplasm]. r_0239_complex_formation, no gene assigned.
- YGR060W_folding [cell envelope] => r_0240_complex [cytoplasm]. r_0240_complex_formation, no gene assigned.
- YGR060W_folding [cell envelope] => r_0241_complex [cytoplasm]. r_0241_complex_formation, no gene assigned.
- YGR062C_peptide [cytoplasm] => YGR062C_peptide [mitochondrion]. Importing YGR062C into m, no gene assigned.
- YGR062C_subunit [mitochondrion] => YGR062C_subunit [cytoplasm]. export YGR062C subunit from m, no gene assigned.
- 15 H2O [cytoplasm] + 15 ATP [cytoplasm] + YGR065C_translocate_3 [cytoplasm] => 15 H+ [cytoplasm] + 15 phosphate [cytoplasm] + 15 ADP [cytoplasm] + YGR065C [endoplasmic reticulum]. YGR065C_Post_translation_PSTA_sec_BIP_NEFS_complex, no gene assigned.
- 8 Ubiquitin_for_Transfer [cytoplasm] + YGR065C_misf_G5 [endoplasmic reticulum] => 8 Ubiquitin [cytoplasm] + YGR065C_misf_G6 [cytoplasm]. YGR065C_Survaliancecplx formation of misfoled protein_Yos9p_Hrd1p_Hrd3p, no gene assigned.
- YGR065C_COP_coated [endoplasmic reticulum] => YGR065C_COP_coated [cytoplasm]. YGR065C_COPII_common_ERGLA_Sec12p_Sar1p_Sec23p_Sec24p_Erv29p COPII formation, no gene assigned.
- H2O [cytoplasm] + GTP [cytoplasm] + YGR065C_COP_coated [cytoplasm] => H+ [cytoplasm] + phosphate [cytoplasm] + GDP [cytoplasm] + YGR065C [Golgi]. YGR065C_COPII_common_ERGLA_Ypt1p_Uso1p_bug1p_Bet3p_Bet5p_Trs20p_Trs23p_Trs31p_Trs33p COPII fusion, no gene assigned.
- H2O [cytoplasm] + GTP [cytoplasm] + YGR065C_mature [Golgi] => H+ [cytoplasm] + phosphate [cytoplasm] + GDP [cytoplasm] + YGR065C_folding [cell envelope]. YGR065C mature LDSV Arf1p Sec3p Sec5p Sec6p Sec8p Sec10p Sec15p Exo70p Exo84p Sec4p Chc1p Clc1p, no gene assigned.
- YGR065C_folding [cell envelope] => r_1119_complex [cytoplasm]. r_1119_complex_formation, no gene assigned.
- YGR096W_peptide [cytoplasm] => YGR096W_peptide [mitochondrion]. Importing YGR096W into m, no gene assigned.
- YGR096W_subunit [mitochondrion] => YGR096W_subunit [cytoplasm]. export YGR096W subunit from m, no gene assigned.
- YGR110W_peptide [cytoplasm] => YGR110W_peptide [mitochondrion]. Importing YGR110W into m, no gene assigned.
- YGR110W_subunit [mitochondrion] => YGR110W_subunit [cytoplasm]. export YGR110W subunit from m, no gene assigned.
- H2O [cytoplasm] + YGR121C_translocate_3 [cytoplasm] => YGR121C [endoplasmic reticulum] + YGR121C_sp [endoplasmic reticulum]. YGR121C Signal peptidase, no gene assigned.
- YGR121C_sp [endoplasmic reticulum] => YGR121C_sp [cytoplasm]. YGR121C_export sp to cytosol, no gene assigned.
- 8 Ubiquitin_for_Transfer [cytoplasm] + YGR121C_misf_G5 [endoplasmic reticulum] => 8 Ubiquitin [cytoplasm] + YGR121C_misf_G6 [cytoplasm]. YGR121C_Survaliancecplx formation of misfoled protein_Yos9p_Hrd1p_Hrd3p, no gene assigned.
- YGR121C_COP_coated [endoplasmic reticulum] => YGR121C_COP_coated [cytoplasm]. YGR121C_COPII_common_ERGLA_Sec12p_Sar1p_Sec23p_Sec24p_Erv29p COPII formation, no gene assigned.
- H2O [cytoplasm] + GTP [cytoplasm] + YGR121C_COP_coated [cytoplasm] => H+ [cytoplasm] + phosphate [cytoplasm] + GDP [cytoplasm] + YGR121C [Golgi]. YGR121C_COPII_common_ERGLA_Ypt1p_Uso1p_bug1p_Bet3p_Bet5p_Trs20p_Trs23p_Trs31p_Trs33p COPII fusion, no gene assigned.
- H2O [cytoplasm] + GTP [cytoplasm] + YGR121C_mature [Golgi] => H+ [cytoplasm] + phosphate [cytoplasm] + GDP [cytoplasm] + YGR121C_folding [cell envelope]. YGR121C mature LDSV Arf1p Sec3p Sec5p Sec6p Sec8p Sec10p Sec15p Exo70p Exo84p Sec4p Chc1p Clc1p, no gene assigned.
- YGR121C_folding [cell envelope] => r_1115_2_fwd_complex [cytoplasm]. r_1115_2_fwd_complex_formation, no gene assigned.
- YGR121C_folding [cell envelope] => r_1115_2_rvs_complex [cytoplasm]. r_1115_2_rvs_complex_formation, no gene assigned.
- 15 H2O [cytoplasm] + 15 ATP [cytoplasm] + YGR138C_translocate_3 [cytoplasm] => 15 H+ [cytoplasm] + 15 phosphate [cytoplasm] + 15 ADP [cytoplasm] + YGR138C [endoplasmic reticulum]. YGR138C_Post_translation_PSTA_sec_BIP_NEFS_complex, no gene assigned.
- 8 Ubiquitin_for_Transfer [cytoplasm] + YGR138C_misf_G5 [endoplasmic reticulum] => 8 Ubiquitin [cytoplasm] + YGR138C_misf_G6 [cytoplasm]. YGR138C_Survaliancecplx formation of misfoled protein_Yos9p_Hrd1p_Hrd3p, no gene assigned.
- YGR138C_COP_coated [endoplasmic reticulum] => YGR138C_COP_coated [cytoplasm]. YGR138C_COPII_common_ERGLA_Sec12p_Sar1p_Sec23p_Sec24p_Erv29p COPII formation, no gene assigned.
- H2O [cytoplasm] + GTP [cytoplasm] + YGR138C_COP_coated [cytoplasm] => H+ [cytoplasm] + phosphate [cytoplasm] + GDP [cytoplasm] + YGR138C [Golgi]. YGR138C_COPII_common_ERGLA_Ypt1p_Uso1p_bug1p_Bet3p_Bet5p_Trs20p_Trs23p_Trs31p_Trs33p COPII fusion, no gene assigned.
- H2O [cytoplasm] + GTP [cytoplasm] + YGR138C_mature [Golgi] => H+ [cytoplasm] + phosphate [cytoplasm] + GDP [cytoplasm] + YGR138C_folding [cell envelope]. YGR138C mature LDSV Arf1p Sec3p Sec5p Sec6p Sec8p Sec10p Sec15p Exo70p Exo84p Sec4p Chc1p Clc1p, no gene assigned.
- YGR138C_folding [cell envelope] => r_1262_1_fwd_complex [cytoplasm]. r_1262_1_fwd_complex_formation, no gene assigned.
- YGR138C_folding [cell envelope] => r_1262_1_rvs_complex [cytoplasm]. r_1262_1_rvs_complex_formation, no gene assigned.
- YGR138C_folding [cell envelope] => r_1263_1_fwd_complex [cytoplasm]. r_1263_1_fwd_complex_formation, no gene assigned.
- YGR138C_folding [cell envelope] => r_1263_1_rvs_complex [cytoplasm]. r_1263_1_rvs_complex_formation, no gene assigned.
- H2O [cytoplasm] + YGR143W_translocate_3 [cytoplasm] => YGR143W [endoplasmic reticulum] + YGR143W_sp [endoplasmic reticulum]. YGR143W Signal peptidase, no gene assigned.
- YGR143W_sp [endoplasmic reticulum] => YGR143W_sp [cytoplasm]. YGR143W_export sp to cytosol, no gene assigned.
- 8 Ubiquitin_for_Transfer [cytoplasm] + YGR143W_M9_misf_G5 [endoplasmic reticulum] => 8 Ubiquitin [cytoplasm] + YGR143W_M9_misf_G6 [cytoplasm]. YGR143W_M9_Survaliancecplx formation of misfoled protein_Yos9p_Hrd1p_Hrd3p, no gene assigned.
- YGR143W_M9_misf_G6 [cytoplasm] => 12 N-acetyl-alpha-D-glucosamine 1-phosphate [cytoplasm] + 42 D-mannose [endoplasmic reticulum] + YGR143W_misfolding [cytoplasm]. YGR143W M9 ERAD sec Dsk2p Rad23p Png1p Uba1p complex, no gene assigned.
- YGR143W_M8_COP_coated [endoplasmic reticulum] => YGR143W_M8_COP_coated [cytoplasm]. YGR143W_M8_COPII_common_ERGLA_Sec12p_Sar1p_Sec23p_Sec24p_Erv29p COPII formation, no gene assigned.
- H2O [cytoplasm] + GTP [cytoplasm] + YGR143W_M8_COP_coated [cytoplasm] => H+ [cytoplasm] + phosphate [cytoplasm] + GDP [cytoplasm] + YGR143W_M8 [Golgi]. YGR143W_M8_COPII_common_ERGLA_Ypt1p_Uso1p_bug1p_Bet3p_Bet5p_Trs20p_Trs23p_Trs31p_Trs33p COPII fusion, no gene assigned.
- H2O [cytoplasm] + GTP [cytoplasm] + YGR143W_M8_GNG_G4_mature [Golgi] => H+ [cytoplasm] + phosphate [cytoplasm] + GDP [cytoplasm] + YGR143W_folding [cell envelope]. YGR143W M8 GNG G4 mature LDSV Arf1p Sec3p Sec5p Sec6p Sec8p Sec10p Sec15p Exo70p Exo84p Sec4p Chc1p Clc1p, no gene assigned.